Genome-scale model of Yarrowia lipolytica W29 (yhong075-sketch/iyali26_gem): Dicarboxylic acid biosynthesis (C12DCA)
Organism: Yarrowia lipolytica
3 reactions and 8 genes.

reaction | equation | compartment | EC | gene rule | PMID
Aldehyde dehydrogenase (hydroxy-dodecanoate) | H2O + NAD + omega-oxo-dodecanoate => H+_p+1 + NADH + Dodecanedioate | cytoplasm | - | YALI1_B02194g [YALI1B02194g] and YALI1_E18480g [YALI1E18480g] and COBRAProtein947 [YALI1A18062g] and YALI1_F31215g [YALI1F31215g] | -
Dodecanoate hydroxylase | H+_p+1 + NADPH + oxygen + laurate => H2O + NADP(+)_C21H28N7O17P3 + omega-hydroxy-dodecanoate | cytoplasm | 1.6.2.4 | COBRAProtein940 [YALI1E30815g] and YALI1_F02132g [YALI1F02132g] and YALI1_D05474g [YALI1D05474g] | -
Fatty alcohol oxidase (dodecanoate) | oxygen + omega-hydroxy-dodecanoate => hydrogen peroxide + omega-oxo-dodecanoate | cytoplasm | 1.1.3.13 | YALI1_B18572g [YALI1B18572g] | -